AGORA2 Lactobacillus oris F0423: Terpenoid backbone biosynthesis
Organism: Lactobacillus oris F0423
7 reactions and 4 genes.
Reactions are grouped by the subsystem they have in other AGORA2 strains.

- 4-(cytidine 5-diphospho)-2-C-methyl-D-erythritol + ATP -> 2-phospho-4-(cytidine 5-diphospho)-2-C-methyl-D-erythritol + ADP + H+ in the cytoplasm. 4-(cytidine 5-diphospho)-2-C-methyl-D-erythritol kinase (EC 2.7.1.148), encoded by g.28499.CDS.413.
- Glyceraldehyde 3-phosphate + H+ + Pyruvate -> CO2 + 1-deoxy-D-xylulose 5-phosphate in the cytoplasm. 1-deoxy-D-xylulose 5-phosphate synthase (EC 4.1.3.37), encoded by 944562.4.63.peg.
- 1-deoxy-D-xylulose 5-phosphate + H+ + NADPH -> 2-C-methyl-D-erythritol 4-phosphate + NADP+ in the cytoplasm. 1-deoxy-D-xylulose reductoisomerase (EC 1.1.1.267), no gene assigned.
- 2-trans,6-trans,10-trans-geranylgeranyl diphosphate(3-) + Isopentenyl diphosphate -> all-trans-Pentaprenyl diphosphate + Diphosphate in the cytoplasm. geranylgeranyltranstransferase (EC 2.5.1.81), encoded by g.28499.CDS.1153 or g.28499.CDS.1843.
- Isopentenyl diphosphate + all-trans-Pentaprenyl diphosphate -> all-trans-Hexaprenyl diphosphate + Diphosphate in the cytoplasm. trans-pentaprenyltranstransferase (EC 2.5.1.90), encoded by g.28499.CDS.1153 or g.28499.CDS.1843.
- all-trans-Hexaprenyl diphosphate + Isopentenyl diphosphate -> all-trans-Heptaprenyl diphosphate + Diphosphate in the cytoplasm. trans-hexaprenyltranstransferase (EC 2.5.1.30), encoded by g.28499.CDS.1153 or (unknown gene and g.28499.CDS.1843).
- all-trans-Heptaprenyl diphosphate + Isopentenyl diphosphate -> all-trans-Octaprenyl diphosphate + Diphosphate in the cytoplasm. all-trans-Heptaprenyltransferase (EC 2.5.1.90), encoded by g.28499.CDS.1153.